One subsystem of AGORA2 Streptococcus pneumoniae 7879 04, a genome-scale metabolic model of Streptococcus pneumoniae 7879 04, version 2.01: 8 reactions and 7 genes.

- L-Aspartate 4-semialdehyde + Pyruvate <=> 4-hydroxy-tetrahydrodipicolinate + H2O + H+ in the cytosol. 4-hydroxy-tetrahydrodipicolinate synthase, encoded by 760870.3.1155.peg.
- 4-hydroxy-tetrahydrodipicolinate + H+ + NADH <=> H2O + NAD+ + 2,3,4,5-Tetrahydrodipicolinate in the cytosol. 4-hydroxy-tetrahydrodipicolinate reductase, encoded by 760870.3.1476.peg.
- L-glutamate + H2O + H+ + 2,3,4,5-Tetrahydrodipicolinate => LL-2,6-Diaminoheptanedioate + 2-Oxoglutarate in the cytosol. L,L-diaminopimelate aminotransferase (irreversible), encoded by 760870.3.2048.peg.
- 2-Oxoglutarate + N6-Acetyl-LL-2,6-diaminoheptanedioate <=> N Acetyl L 2 amino 6 oxopimelate + L-glutamate in the cytosol. Acetyl-L,L-diaminopimelate aminotransferase (EC 2.6.1.-), encoded by 760870.3.2047.peg. MetaNetX MNXR36038.
- H2O + H+ + 2,3,4,5-Tetrahydrodipicolinate => L-2-Amino-6-oxopimelate in the cytosol. 2,3,4,5-Tetrahydrodipicolinate conversion to L-2-Amino-6-oxopimelate (spontaneous), no gene assigned.
- H2O + N6-Acetyl-LL-2,6-diaminoheptanedioate => LL-2,6-Diaminoheptanedioate + Acetate in the cytosol. N-acetyl-L,L-diaminopimelate deacetylase irreversible, encoded by CN42_RS13250.
- meso-2,6-Diaminoheptanedioate + H+ => CO2 + L-lysine in the cytosol. diaminopimelate decarboxylase (EC 4.1.1.20), encoded by CN42_RS12575. MetaNetX MNXR1430.
- H+ + L-lysine => 1,5-Diaminopentane + CO2 in the cytosol. lysine decarboxylase (EC 4.1.1.18), encoded by CN42_RS09430. MetaNetX MNXR3346.

Subsystem: Lysine metabolism